Path2Models BMID000000140679: genome-scale metabolic model of Streptococcus parasanguinis (strain ATCC 15912 / DSM 6778 / CIP 104372 / LMG 14537)
Generated automatically from KEGG and MetaCyc with the SuBliMinaL Toolbox for the Path2Models project (PMID 24180668). The file also holds 1432 placeholder transport steps without genes, one for each metabolite, which are not listed.

The model has 1357 reactions, 2804 metabolites and 1016 genes. Metabolites by compartment: intracellular 1386, extracellular 1385, biomass 33.
The model assigns no subsystems; reactions are grouped by the KEGG pathway of their KEGG reaction, so a group may be only a fragment of its pathway. Arrows are two-way because the pipeline did not curate directions.

Subsystems (reactions, genes):
- Reactions with no subsystem: 566, 356
- Purine metabolism: 88, 107
- Pyrimidine metabolism: 74, 79
- Fatty acid biosynthesis: 43, 12
- Glycolysis / Gluconeogenesis: 41, 59
- Amino sugar and nucleotide sugar metabolism: 34, 60
- Pyruvate metabolism: 33, 38
- Galactose metabolism: 33, 35
- One carbon pool by folate: 29, 26
- Cysteine and methionine metabolism: 29, 33
- Aminoacyl-tRNA biosynthesis: 26, 52
- Valine, leucine and isoleucine biosynthesis: 24, 23
- Glycine, serine and threonine metabolism: 23, 41
- Starch and sucrose metabolism: 23, 33
- Phenylalanine, tyrosine and tryptophan biosynthesis: 23, 36
- Folate biosynthesis: 22, 15
- Methane metabolism: 21, 36
- Alanine, aspartate and glutamate metabolism: 21, 32
- Carbon fixation in photosynthetic organisms: 20, 27
- Pentose phosphate pathway: 20, 29
- Arginine and proline metabolism: 20, 23
- Fructose and mannose metabolism: 19, 32
- Citrate cycle (TCA cycle): 18, 11
- Lysine biosynthesis: 17, 20
- Peptidoglycan biosynthesis: 17, 26
- Carbon fixation pathways in prokaryotes: 17, 31
- Nicotinate and nicotinamide metabolism: 17, 17
- Pantothenate and CoA biosynthesis: 16, 25
- Glycerophospholipid metabolism: 15, 21
- Valine, leucine and isoleucine degradation: 14, 10
- Glycerolipid metabolism: 14, 20
- Butanoate metabolism: 13, 20
- Glyoxylate and dicarboxylate metabolism: 12, 11
- Terpenoid backbone biosynthesis: 12, 16
- Phenylalanine metabolism: 10, 11
- Biotin metabolism: 10, 5
- Selenocompound metabolism: 9, 12
- Vitamin B6 metabolism: 9, 3
- Nitrogen metabolism: 8, 7
- Thiamine metabolism: 8, 8
- Porphyrin and chlorophyll metabolism: 8, 9
- Glutathione metabolism: 7, 9
- Biosynthesis of unsaturated fatty acids: 7, 5
- Histidine metabolism: 7, 10
- Streptomycin biosynthesis: 7, 12
- D-Glutamine and D-glutamate metabolism: 6, 13
- Propanoate metabolism: 6, 14
- Cyanoamino acid metabolism: 5, 7
- Sulfur metabolism: 5, 9
- C5-Branched dibasic acid metabolism: 5, 9
- Inositol phosphate metabolism: 4, 4
- Pentose and glucuronate interconversions: 4, 6
- Taurine and hypotaurine metabolism: 4, 8
- Polyketide sugar unit biosynthesis: 4, 9
- alpha-Linolenic acid metabolism: 4, 2
- Ubiquinone and other terpenoid-quinone biosynthesis: 3, 2
- Glucosinolate biosynthesis: 3, 3
- Benzoate degradation: 3, 3
- D-Alanine metabolism: 3, 8
- Chloroalkane and chloroalkene degradation: 3, 3
- Riboflavin metabolism: 3, 2
- Retinol metabolism: 3, 3
- Aminobenzoate degradation: 3, 2
- Biosynthesis of siderophore group nonribosomal peptides: 3, 4
- Fatty acid degradation: 3, 5
- Synthesis and degradation of ketone bodies: 2, 1
- Dioxin degradation: 2, 3
- Xylene degradation: 2, 3
- Phosphonate and phosphinate metabolism: 2, 2
- Arachidonic acid metabolism: 2, 1
- Naphthalene degradation: 2, 2
- Lipoic acid metabolism: 2, 2
- Tyrosine metabolism: 2, 6
- Glycosphingolipid biosynthesis - ganglio series: 2, 1
- Glycosaminoglycan degradation: 2, 1
- Fatty acid elongation: 2, 1
- Benzoxazinoid biosynthesis: 1, 4
- Novobiocin biosynthesis: 1, 1
- Butirosin and neomycin biosynthesis: 1, 1
- Biosynthesis of vancomycin group antibiotics: 1, 2
- Tetracycline biosynthesis: 1, 4
- Aflatoxin biosynthesis: 1, 4
- Zeatin biosynthesis: 1, 1
- Isoquinoline alkaloid biosynthesis: 1, 1
- Chlorocyclohexane and chlorobenzene degradation: 1, 1
- Ascorbate and aldarate metabolism: 1, 0
- Lysine degradation: 1, 0
- Tryptophan metabolism: 1, 0
- Penicillin and cephalosporin biosynthesis: 1, 1
- Phenylpropanoid biosynthesis: 1, 0
- Caprolactam degradation: 1, 0
- Tropane, piperidine and pyridine alkaloid biosynthesis: 1, 3

Biomass reaction BIOMASS_REACTION: glycine + L-tyrosine zwitterion + L-aspartate(1-) + L-lysinium(1+) + L-threonine zwitterion + L-isoleucine zwitterion + L-leucine zwitterion + L-valine zwitterion + L-argininium(1+) + L-asparagine zwitterion + glutamate(1-) + L-glutamine zwitterion + L-proline + L-histidine zwitterion + L-alanine zwitterion + L-serine + L-cysteine zwitterion + L-methionine zwitterion + L-phenylalanine + L-tryptophan zwitterion + AMP + GMP(3-) + CMP + UMP(2-) + dAMP + dGMP(2-) + dCMP(2-) + dTMP + glycogen + ATP => ADP + phosphate + biomass